shewanella_lactate_anaerobic_pyruvate (Paras119/omics_integration): Transport, Inner Membrane
Organism: Shewanella oneidensis MR-1
9 reactions and 1 gene.
The model file names no subsystems; reactions are grouped by the subsystem or pathway that their identifiers have in BiGG, VMH, KEGG or MetaCyc, so a group may be only a fragment of its pathway.

- Acetate [cytosol] + H+ [cytosol] => H+ [extracellular space] + Acetate [extracellular space]. acetate reversible transport via proton symport (EC 2.A.1.13.-), no gene assigned. MetaNetX MNXR95429.
- D-Glucose [extracellular space] + Phosphoenolpyruvate [cytosol] => D-glucose-6-phosphate [cytosol] + Pyruvate [cytosol]. D-glucose transport via PEP:Pyr PTS, no gene assigned. MetaNetX MNXR100237.
- L-Aspartate [extracellular space] + 3 H+ [extracellular space] <=> L-Aspartate [cytosol] + 3 H+ [cytosol]. L-asparate transport via proton symport (3 H), encoded by SO_4417. MetaNetX MNXR96105.
- H+ [extracellular space] + L-Serine [extracellular space] <=> L-Serine [cytosol] + H+ [cytosol]. SERt2 (EC 2.A.42.-.-), no gene assigned. MetaNetX MNXR104352.
- H+ [extracellular space] + L-Proline [extracellular space] <=> H+ [cytosol] + L-Proline [cytosol]. L-proline transport in via proton symport, no gene assigned. MetaNetX MNXR103211.
- H+ [extracellular space] + L-Lysine [cytosol] <=> L-Lysine [extracellular space] + H+ [cytosol]. L-lysine transport out via proton antiport reversible, no gene assigned. MetaNetX MNXR101267.
- H+ [extracellular space] + L-Threonine [extracellular space] <=> L-Threonine [cytosol] + H+ [cytosol]. THRt2, no gene assigned. MetaNetX MNXR104850.
- L-Tyrosine [extracellular space] + H+ [extracellular space] <=> H+ [cytosol] + L-Tyrosine [cytosol]. TYRt6 (EC 2.A.3.1.-), no gene assigned. MetaNetX MNXR105003.
- L-Isoleucine [extracellular space] + H+ [extracellular space] <=> H+ [cytosol] + L-Isoleucine [cytosol]. Branched chain amino acid:H+ symporter (Isoleucine), no gene assigned. MetaNetX MNXR100822.